4_Group3_ENRICHMENT (AuReMe/MeneVal): polymyxin resistance
Organism: an organism or community that the file does not name
5 reactions and 4 genes.
The model file names no subsystems; reactions are grouped by the subsystem or pathway that their identifiers have in BiGG, VMH, KEGG or MetaCyc, so a group may be only a fragment of its pathway.

reaction | equation | compartment | EC | gene rule | PMID
rxn07473 | UDP-α-D-glucuronate + NAD+ -> CO2 + UDP-β-L-threo-pentapyranos-4-ulose + NADH | cytosol | - | c2797 | -
rxn07474 | 2-oxoglutarate + UDP-4-amino-4-deoxy-β-L-arabinopyranose <-> L-glutamate + UDP-β-L-threo-pentapyranos-4-ulose | cytosol | - | c2795 | -
rxn07475 | an N10-formyltetrahydrofolate + UDP-4-amino-4-deoxy-β-L-arabinopyranose -> UDP-4-deoxy-4-formamido-β-L-arabinopyranose + a tetrahydrofolate + H+ | cytosol | - | c2797 | -
rxn07476 | UDP-4-deoxy-4-formamido-β-L-arabinopyranose + di-trans,octa-cis-undecaprenyl phosphate -> 4-deoxy-4-formamido-α-L-arabinopyranosyl ditrans,octacis-undecaprenyl phosphate + UDP | cytosol | - | c2796 | -
4-amino-4-deoxy-L-arabinose lipid A transferase | 4-amino-4-deoxy-α-L-arabinopyranosyl ditrans,octacis-undecaprenyl phosphate + α-D-Kdo-(2→4)-α-D-Kdo-(2→6)-lipid A (E. coli) -> di-trans,octa-cis-undecaprenyl phosphate + 4'-α-L-Ara4N-α-Kdo-(2→4)-α-Kdo-(2→6)-[P4'-α-L-ara4N]-lipid A | cytosol | - | c2799 | -